Pyrimidine catabolism in an organism or community that the file does not name
Subsystem of SRR9205683.asm1 (Gibbons-Lab/2021_microbiome_course_data), a genome-scale metabolic model of an organism or community that the file does not name. It holds 3 reactions and 3 genes.
The model file names no subsystems; reactions are grouped by the subsystem or pathway that their identifiers have in BiGG, VMH, KEGG or MetaCyc, so a group may be only a fragment of its pathway.

reaction | equation | compartment | EC | gene rule | PMID
Dihydropyrimidinase (dihydrothymine) | 5,6-Dihydrothymine + H2O => 3-Ureidoisobutyrate + H+ | cytosol | 3.5.2.2 | k141_29_46 | -
Dihydrouracil dehydrogenase (NADP) | 5,6-dihydrouracil + Nicotinamide adenine dinucleotide phosphate <=> H+ + Nicotinamide adenine dinucleotide phosphate - reduced + Uracil | cytosol | 1.3.1.2 | k141_49_111 or (k141_49_111 and k141_67_93) | -
Dihydrothymin dehydrogenase (NADP) | 5,6-Dihydrothymine + Nicotinamide adenine dinucleotide phosphate <=> H+ + Nicotinamide adenine dinucleotide phosphate - reduced + Thymine | cytosol | 1.3.1.2 | k141_49_111 or (k141_49_111 and k141_67_93) | -

Genes: k141_29_46, k141_49_111, k141_67_93